# Microbial metabolism in diverse environments - Halomonas aestuarii (part 2 of 2)
KEGG pathway hsi01120
Organism: Halomonas aestuarii (Prokaryotes > Bacteria > other Gammaproteobacteria > Halomonas)
The steps and any description are KEGG's general ones. This genome's genes are matched to them by orthology.

Further reactions
  Succinate semialdehyde <=> Succinate. Succinate semialdehyde + NADP+ + H2O <=> Succinate + NADPH + H+ (R00714, EC 1.2.1.16, 1.2.1.79). Catalysed by succinate-semialdehyde dehydrogenase / glutarate-semialdehyde dehydrogenase: gabD.
  (S)-3-Hydroxybutanoyl-CoA <=> Acetoacetyl-CoA. (S)-3-Hydroxybutanoyl-CoA + NADP+ <=> Acetoacetyl-CoA + NADPH + H+ (R01976, EC 1.1.1.157). Catalysed by 3-hydroxybutyryl-CoA dehydrogenase: BOX17_12245.
  4-Methylcatechol <=> 3-Methyl-cis,cis-hexadienedioate. 4-Methylcatechol + Oxygen <=> 3-Methyl-cis,cis-hexadienedioate (R05299, EC 1.13.11.1). Catalysed by catechol 1,2-dioxygenase: BOX17_05805, BOX17_05830.
  3-Methyl-cis,cis-hexadienedioate <=> 3-Methylmuconolactone (R09229, EC 5.5.1.1). Catalysed by muconate cycloisomerase: BOX17_05840.
  L-Glutamate <=> L-Glutamine. 2 L-Glutamate + NADP+ <=> L-Glutamine + 2-Oxoglutarate + NADPH + H+ (R00114, EC 1.4.1.13). Catalysed by glutamate synthase (NADPH) large chain: BOX17_10200; glutamate synthase (NADPH) small chain: BOX17_10205.
  L-Glutamate <=> 2-Oxoglutarate. L-Glutamate + NAD+ + H2O <=> 2-Oxoglutarate + Ammonia + NADH + H+ (R00243, EC 1.4.1.2, 1.4.1.3). Catalysed by glutamate dehydrogenase (NAD(P)+): BOX17_00460; glutamate dehydrogenase: BOX17_12855.
  2-Oxoglutarate <=> Succinyl-CoA. 2-Oxoglutarate + CoA + NAD+ <=> Succinyl-CoA + CO2 + NADH + H+ (R08549, EC 1.2.1.105). Catalysed by 2-oxoglutarate dehydrogenase E1 component: BOX17_12570; dihydrolipoyl dehydrogenase: BOX17_10600, BOX17_12580; 2-oxoglutarate dehydrogenase E2 component (dihydrolipoamide succinyltransferase): BOX17_12575.
  4-Aminobutanoate <=> Succinate semialdehyde. 4-Aminobutanoate + 2-Oxoglutarate <=> Succinate semialdehyde + L-Glutamate (R01648, EC 2.6.1.19). Catalysed by 4-aminobutyrate aminotransferase / (S)-3-amino-2-methylpropionate transaminase / 5-aminovalerate transaminase: BOX17_12695.
  L-Glutamate <=> L-Glutamyl-tRNA(Glu). tRNA(Glu) + L-Glutamate + ATP <=> L-Glutamyl-tRNA(Glu) + Diphosphate + AMP (R05578, EC 6.1.1.17). Catalysed by glutamyl-tRNA synthetase: BOX17_12530.
  L-Glutamyl-tRNA(Glu) <=> (S)-4-Amino-5-oxopentanoate. L-Glutamyl-tRNA(Glu) + NADPH + H+ <=> (S)-4-Amino-5-oxopentanoate + tRNA(Glu) + NADP+ (R04109, EC 1.2.1.70). Catalysed by glutamyl-tRNA reductase: BOX17_02175.
  (S)-4-Amino-5-oxopentanoate <=> 5-Aminolevulinate. 5-Aminolevulinate <=> (S)-4-Amino-5-oxopentanoate (R02272, EC 5.4.3.8). Catalysed by glutamate-1-semialdehyde 2,1-aminomutase: BOX17_07890.
  5-Aminolevulinate <=> Porphobilinogen. 2 5-Aminolevulinate <=> Porphobilinogen + 2 H2O (R00036, EC 4.2.1.24). Catalysed by porphobilinogen synthase: BOX17_10070.
  Porphobilinogen <=> Hydroxymethylbilane. 4 Porphobilinogen + H2O <=> Hydroxymethylbilane + 4 Ammonia (R00084, EC 2.5.1.61). Catalysed by hydroxymethylbilane synthase: BOX17_08430.
  Hydroxymethylbilane <=> Uroporphyrinogen III. Hydroxymethylbilane <=> Uroporphyrinogen III + H2O (R03165, EC 4.2.1.75). Catalysed by uroporphyrinogen-III synthase: BOX17_08435.
  Uroporphyrinogen III <=> Precorrin 2. 2 S-Adenosyl-L-methionine + Uroporphyrinogen III <=> 2 S-Adenosyl-L-homocysteine + Precorrin 2 (R03194, EC 2.1.1.107). Catalysed by uroporphyrin-III C-methyltransferase: BOX17_14190; uroporphyrin-III C-methyltransferase: BOX17_08440.
  Isocitrate <=> Glyoxylate. Isocitrate <=> Succinate + Glyoxylate (R00479, EC 4.1.3.1). Catalysed by isocitrate/methylisocitrate lyase: BOX17_12750.
  3-Phospho-D-glycerate <=> 3-Phosphonooxypyruvate. 3-Phospho-D-glycerate + NAD+ <=> 3-Phosphonooxypyruvate + NADH + H+ (R01513, EC 1.1.1.95). Catalysed by D-3-phosphoglycerate dehydrogenase / 2-oxoglutarate reductase: BOX17_04945, BOX17_08150.
  Glycerone phosphate <=> Methylglyoxal. Glycerone phosphate <=> Methylglyoxal + Orthophosphate (R01016, EC 4.2.3.3). Catalysed by methylglyoxal synthase: BOX17_08470.
  D-Fructose 6-phosphate <=> D-Fructose 1,6-bisphosphate. Diphosphate + D-Fructose 6-phosphate <=> Orthophosphate + D-Fructose 1,6-bisphosphate (R00764, EC 2.7.1.90). Catalysed by ATP-dependent phosphofructokinase / diphosphate-dependent phosphofructokinase: BOX17_13800.
  D-Ribose 5-phosphate <=> 5-Phospho-alpha-D-ribose 1-diphosphate. ATP + D-Ribose 5-phosphate <=> AMP + 5-Phospho-alpha-D-ribose 1-diphosphate (R01049, EC 2.7.6.1). Catalysed by ribose-phosphate pyrophosphokinase: BOX17_02200, BOX17_02605.
  Glutaconyl-1-CoA <=> Crotonoyl-CoA. Glutaconyl-1-CoA <=> Crotonoyl-CoA + CO2 (R03028, EC 1.3.8.6, 7.2.4.5). Catalysed by carboxybiotin decarboxylase: BOX17_10305, BOX17_13525.
  L-Serine <=> O-Acetyl-L-serine. L-Serine + Acetyl-CoA <=> O-Acetyl-L-serine + CoA (R00586, EC 2.3.1.30). Catalysed by serine O-acetyltransferase: BOX17_05340.
  Hydrogen sulfide + O-Acetyl-L-serine <=> Acetate + L-Cysteine. O-Acetyl-L-serine + Hydrogen sulfide <=> L-Cysteine + Acetate (R00897, EC 2.5.1.47). Catalysed by cysteine synthase: BOX17_00680, BOX17_13305.
  L-Serine <=> 5,10-Methylenetetrahydromethanopterin. L-Serine + 5,6,7,8-Tetrahydromethanopterin <=> 5,10-Methylenetetrahydromethanopterin + Glycine + H2O (R09099, EC 2.1.2.1). Catalysed by glycine hydroxymethyltransferase: glyA.
  2-Phospho-D-glycerate <=> 3-Phospho-D-glycerate (R01518, EC 5.4.2.11, 5.4.2.12). Catalysed by 2,3-bisphosphoglycerate-independent phosphoglycerate mutase: BOX17_08085; 2,3-bisphosphoglycerate-dependent phosphoglycerate mutase: BOX17_14395.
  alpha-D-Glucose 6-phosphate <=> beta-D-Fructose 6-phosphate (R02740, EC 5.3.1.9). Catalysed by glucose-6-phosphate isomerase: BOX17_03270, BOX17_08465.
  Toluate <=> cis-1,2-Dihydroxy-4-methylcyclohexa-3,5-diene-1-carboxylate. Toluate + Oxygen + NADPH + H+ <=> cis-1,2-Dihydroxy-4-methylcyclohexa-3,5-diene-1-carboxylate + NADP+ (R05291, EC 1.14.12.-). Catalysed by benzoate/toluate 1,2-dioxygenase subunit alpha: BOX17_05800, BOX17_05825; benzoate/toluate 1,2-dioxygenase subunit beta: BOX17_05795, BOX17_05820; benzoate/toluate 1,2-dioxygenase reductase component: BOX17_05815.
  cis-1,2-Dihydroxy-4-methylcyclohexa-3,5-diene-1-carboxylate <=> 4-Methylcatechol. cis-1,2-Dihydroxy-4-methylcyclohexa-3,5-diene-1-carboxylate + NADP+ <=> 4-Methylcatechol + CO2 + NADPH + H+ (R05293, EC 1.3.1.67). Catalysed by dihydroxycyclohexadiene carboxylate dehydrogenase: benD.
  Benzene-1,2,4-triol <=> 2-Maleylacetate. Benzene-1,2,4-triol + Oxygen <=> 2-Maleylacetate (R03891, EC 1.13.11.37). Catalysed by hydroxyquinol 1,2-dioxygenase: BOX17_05955, BOX17_13025.
  Benzene-1,2,4-triol <=> 3-Hydroxy-cis,cis-muconate. Benzene-1,2,4-triol + Oxygen <=> 3-Hydroxy-cis,cis-muconate (R04061, EC 1.13.11.37). Catalysed by hydroxyquinol 1,2-dioxygenase: BOX17_05955, BOX17_13025.
  4-Hydroxybenzoate <=> Phenol. 4-Hydroxybenzoate <=> Phenol + CO2 (R01238, EC 4.1.1.61). Catalysed by flavin prenyltransferase: BOX17_13810.
  Formate <=> CO2. Formate + NAD+ <=> H+ + CO2 + NADH (R00519, EC 1.17.1.9). Catalysed by formate dehydrogenase major subunit: BOX17_07370, BOX17_15320; formate dehydrogenase iron-sulfur subunit: BOX17_15315; formate dehydrogenase subunit gamma: BOX17_15310; formate dehydrogenase beta subunit: BOX17_07375.
  Benzoate <=> (1R,6S)-1,6-Dihydroxycyclohexa-2,4-diene-1-carboxylate. Benzoate + NADPH + H+ + Oxygen <=> (1R,6S)-1,6-Dihydroxycyclohexa-2,4-diene-1-carboxylate + NADP+ (R05622, EC 1.14.12.10). Catalysed by benzoate/toluate 1,2-dioxygenase subunit alpha: BOX17_05800, BOX17_05825; benzoate/toluate 1,2-dioxygenase subunit beta: BOX17_05795, BOX17_05820; benzoate/toluate 1,2-dioxygenase reductase component: BOX17_05815.
  S-(Hydroxymethyl)glutathione <=> S-Formylglutathione. S-(Hydroxymethyl)glutathione + NAD+ <=> S-Formylglutathione + NADH + H+ (R06983, EC 1.1.1.284). Catalysed by S-(hydroxymethyl)glutathione dehydrogenase / alcohol dehydrogenase: BOX17_11525.
  S-Formylglutathione <=> Formate. S-Formylglutathione + H2O <=> Formate + Glutathione (R00527, EC 3.1.2.12). Catalysed by S-formylglutathione hydrolase: BOX17_11530.
  L-Aspartate 4-semialdehyde <=> (2S,4S)-4-Hydroxy-2,3,4,5-tetrahydrodipicolinate. L-Aspartate 4-semialdehyde + Pyruvate <=> (2S,4S)-4-Hydroxy-2,3,4,5-tetrahydrodipicolinate + H2O (R10147, EC 4.3.3.7). Catalysed by 4-hydroxy-tetrahydrodipicolinate synthase: BOX17_10985.
  Ectoine <=> 5-Hydroxyectoine. Ectoine + 2-Oxoglutarate + Oxygen <=> 5-Hydroxyectoine + Succinate + CO2 (R08050, EC 1.14.11.55). Catalysed by ectoine hydroxylase: BOX17_06195.
  5-Hydroxyectoine <=> (2S,3S)-2-Acetamido-3-hydroxy-4-aminobutyrate. 5-Hydroxyectoine + H2O <=> (2S,3S)-2-Acetamido-3-hydroxy-4-aminobutyrate (R13638, EC 3.5.4.44). Catalysed by ectoine hydrolase: BOX17_04125.
  (2S,3S)-2-Acetamido-3-hydroxy-4-aminobutyrate <=> 4-Amino-L-allothreonine. (2S,3S)-2-Acetamido-3-hydroxy-4-aminobutyrate + H2O <=> 4-Amino-L-allothreonine + Acetate (R13639, EC 3.5.1.125). Catalysed by N2-acetyl-L-2,4-diaminobutanoate deacetylase: BOX17_04120.
  3-Hydroxypimeloyl-CoA <=> 3-Oxopimeloyl-CoA. 3-Hydroxypimeloyl-CoA + NAD+ <=> 3-Oxopimeloyl-CoA + NADH + H+ (R05305, EC 1.1.1.35). Catalysed by 3-hydroxyacyl-CoA dehydrogenase / enoyl-CoA hydratase / 3-hydroxybutyryl-CoA epimerase / enoyl-CoA isomerase: BOX17_02645.
  3-Oxopimeloyl-CoA <=> Glutaryl-CoA. 3-Oxopimeloyl-CoA + CoA <=> Glutaryl-CoA + Acetyl-CoA (R05586, EC 2.3.1.16). Catalysed by acetyl-CoA acyltransferase: fadA, BOX17_13270.
  Xanthine <=> Urate. Xanthine + NAD+ + H2O <=> Urate + NADH + H+ (R02103, EC 1.17.1.4). Catalysed by xanthine dehydrogenase small subunit: BOX17_16275; xanthine dehydrogenase large subunit: BOX17_16280.
  5-Hydroxyisourate <=> 5-Hydroxy-2-oxo-4-ureido-2,5-dihydro-1H-imidazole-5-carboxylate. 5-Hydroxyisourate + H2O <=> 5-Hydroxy-2-oxo-4-ureido-2,5-dihydro-1H-imidazole-5-carboxylate (R06601, EC 3.5.2.17). Catalysed by 5-hydroxyisourate hydrolase: BOX17_04430.
  (S)-Allantoin <=> Allantoate. (S)-Allantoin + H2O <=> Allantoate (R02425, EC 3.5.2.5). Catalysed by allantoinase: BOX17_04405.
  Urea <=> HCO3- + Ammonia. Urea + 2 H2O <=> HCO3- + 2 Ammonia (R13420, EC 3.5.1.5). Catalysed by urease subunit alpha: BOX17_14275; urease subunit beta: BOX17_14270; urease subunit gamma: BOX17_14265.
  Ammonia <=> L-Glutamine. ATP + L-Glutamate + Ammonia <=> ADP + Orthophosphate + L-Glutamine (R00253, EC 6.3.1.2). Catalysed by glutamine synthetase: BOX17_02035, BOX17_02080, BOX17_02115, BOX17_06550.
  (S)-Ureidoglycine <=> (S)-Ureidoglycolate. (S)-Ureidoglycine + H2O <=> (S)-Ureidoglycolate + Ammonia (R05554, EC 3.5.3.26). Catalysed by (S)-ureidoglycine aminohydrolase: BOX17_04400.
  (S)-Allantoin <=> (R)(-)-Allantoin (R03925, EC 5.1.99.3). Catalysed by allantoin racemase: BOX17_04410.
  Acrylic acid <=> Propenoyl-CoA. Acetyl-CoA + Acrylic acid <=> Acetate + Propenoyl-CoA (R05509, EC 2.8.3.12). Catalysed by glutaconate CoA-transferase, subunit A: BOX17_05915; glutaconate CoA-transferase, subunit B: BOX17_05910.
  3'-Phosphoadenylyl sulfate <=> Adenylyl sulfate. 3'-Phosphoadenylyl sulfate + H2O <=> Adenylyl sulfate + Orthophosphate (R00508, EC 3.1.3.7). Catalysed by 3'(2'), 5'-bisphosphate nucleotidase: BOX17_14645.
  O-Succinyl-L-homoserine + Hydrogen sulfide <=> L-Homocysteine + Succinate (R01288, EC 2.5.1.-). Catalysed by O-succinylhomoserine sulfhydrylase: BOX17_14115.
  Hydrogen sulfide <=> Polysulfide. n Hydrogen sulfide + n Quinone <=> Polysulfide + n Hydroquinone (R10152, EC 1.8.5.4). Catalysed by sulfide:quinone oxidoreductase: BOX17_03640.
  3-Oxoadipate <=> 2-Maleylacetate. 3-Oxoadipate + NAD+ <=> 2-Maleylacetate + NADH + H+ (R02988, EC 1.3.1.32). Catalysed by maleylacetate reductase: BOX17_05970.
  3-Oxoadipate <=> 2-Maleylacetate. 3-Oxoadipate + NADP+ <=> 2-Maleylacetate + NADPH + H+ (R02989, EC 1.3.1.32). Catalysed by maleylacetate reductase: BOX17_05970.
  Thiosulfate <=> Sulfite. Thiosulfate + Cyanide ion <=> Sulfite + Thiocyanate (R01931, EC 2.8.1.1). Catalysed by thiosulfate/3-mercaptopyruvate sulfurtransferase: BOX17_00370, BOX17_01490, BOX17_03215; thiosulfate sulfurtransferase: BOX17_11435.
  Carbamoyl phosphate <=> Ammonia + CO2. ATP + Ammonia + HCO3- <=> ADP + Carbamoyl phosphate + H2O (R00150, EC 2.7.2.2). Catalysed by carbamate kinase: BOX17_01075, BOX17_04800.
  D-Glucose 1-phosphate <=> UDP-glucose. UTP + D-Glucose 1-phosphate <=> Diphosphate + UDP-glucose (R00289, EC 2.7.7.9). Catalysed by UTP--glucose-1-phosphate uridylyltransferase: BOX17_15610.
  UDP-glucose <=> UDP-glucuronate. UDP-glucose + H2O + 2 NAD+ <=> UDP-glucuronate + 2 NADH + 2 H+ (R00286, EC 1.1.1.22). Catalysed by UDPglucose 6-dehydrogenase: BOX17_03115, BOX17_14800, BOX17_15605.
  O-Phospho-L-serine <=> L-Serine. O-Phospho-L-serine + H2O <=> L-Serine + Orthophosphate (R00582, EC 3.1.3.3). Catalysed by phosphoserine phosphatase: BOX17_03250.
  Ethanol <=> Acetaldehyde. Ethanol + NAD+ <=> Acetaldehyde + NADH + H+ (R00754, EC 1.1.1.1). Catalysed by S-(hydroxymethyl)glutathione dehydrogenase / alcohol dehydrogenase: BOX17_11525; alcohol dehydrogenase, propanol-preferring: BOX17_02360.
  D-Fructose 1-phosphate <=> Glycerone phosphate. D-Fructose 1-phosphate <=> Glycerone phosphate + D-Glyceraldehyde (R02568, EC 4.1.2.13). Catalysed by fructose-bisphosphate aldolase, class II: BOX17_06450; fructose-bisphosphate aldolase, class I: BOX17_06435.
  beta-D-Glucose <=> beta-D-Glucose 6-phosphate. ATP + beta-D-Glucose <=> ADP + beta-D-Glucose 6-phosphate (R01600, EC 2.7.1.2). Catalysed by glucokinase: BOX17_03880.
  alpha-D-Glucose <=> alpha-D-Glucose 6-phosphate. ATP + alpha-D-Glucose <=> ADP + alpha-D-Glucose 6-phosphate (R01786, EC 2.7.1.2). Catalysed by glucokinase: BOX17_03880.
  D-Glucose 1-phosphate <=> alpha-D-Glucose 6-phosphate (R00959, EC 5.4.2.2). Catalysed by phosphomannomutase / phosphoglucomutase: BOX17_09815.
  Butanoyl-CoA <=> Crotonoyl-CoA. Butanoyl-CoA + NAD+ <=> Crotonoyl-CoA + NADH + H+ (R01171, EC 1.3.1.44). Catalysed by enoyl-[acyl-carrier protein] reductase / trans-2-enoyl-CoA reductase (NAD+): BOX17_05250.
  Benzoyl phosphate <=> Benzoate. Benzoyl phosphate + H2O <=> Benzoate + Orthophosphate (R01421, EC 3.6.1.7). Catalysed by acylphosphatase: BOX17_15705.
  Pyridoxamine <=> Pyridoxal. Pyridoxamine + H2O + Oxygen <=> Pyridoxal + Ammonia + Hydrogen peroxide (R01710, EC 1.4.3.5). Catalysed by pyridoxamine 5'-phosphate oxidase: BOX17_15370.
  Pyridoxine <=> Pyridoxal. Pyridoxine + Oxygen <=> Pyridoxal + Hydrogen peroxide (R01711, EC 1.4.3.5). Catalysed by pyridoxamine 5'-phosphate oxidase: BOX17_15370.
  L-Homoserine <=> O-Phospho-L-homoserine. ATP + L-Homoserine <=> ADP + O-Phospho-L-homoserine (R01771, EC 2.7.1.39). Catalysed by homoserine kinase type II: BOX17_06180.
  O-Phospho-L-homoserine <=> L-Threonine. O-Phospho-L-homoserine + H2O <=> L-Threonine + Orthophosphate (R01466, EC 4.2.3.1). Catalysed by threonine synthase: BOX17_09705.
  L-Threonine <=> Glycine. L-Threonine <=> Glycine + Acetaldehyde (R00751, EC 4.1.2.48). Catalysed by threonine aldolase: BOX17_04475.
  L-Homoserine <=> L-Aspartate 4-semialdehyde. L-Homoserine + NAD+ <=> L-Aspartate 4-semialdehyde + NADH + H+ (R01773, EC 1.1.1.3). Catalysed by homoserine dehydrogenase: BOX17_09700.
  L-Homoserine <=> L-Aspartate 4-semialdehyde. L-Homoserine + NADP+ <=> L-Aspartate 4-semialdehyde + NADPH + H+ (R01775, EC 1.1.1.3). Catalysed by homoserine dehydrogenase: BOX17_09700.
  L-Homoserine <=> O-Succinyl-L-homoserine. Succinyl-CoA + L-Homoserine <=> CoA + O-Succinyl-L-homoserine (R01777, EC 2.3.1.46). Catalysed by homoserine O-acetyltransferase/O-succinyltransferase: BOX17_08780.
  N-Succinyl-LL-2,6-diaminoheptanedioate <=> LL-2,6-Diaminoheptanedioate. N-Succinyl-LL-2,6-diaminoheptanedioate + H2O <=> Succinate + LL-2,6-Diaminoheptanedioate (R02734, EC 3.5.1.18). Catalysed by succinyl-diaminopimelate desuccinylase: BOX17_09910.
  LL-2,6-Diaminoheptanedioate <=> meso-2,6-Diaminoheptanedioate (R02735, EC 5.1.1.7). Catalysed by diaminopimelate epimerase: BOX17_08410.
  meso-2,6-Diaminoheptanedioate <=> L-Lysine. meso-2,6-Diaminoheptanedioate <=> L-Lysine + CO2 (R00451, EC 4.1.1.20). Catalysed by diaminopimelate decarboxylase: BOX17_08415.
  2-Carboxy-2,5-dihydro-5-oxofuran-2-acetate <=> 2-Oxo-2,3-dihydrofuran-5-acetate. 2-Carboxy-2,5-dihydro-5-oxofuran-2-acetate <=> 2-Oxo-2,3-dihydrofuran-5-acetate + CO2 (R03470, EC 4.1.1.44). Catalysed by 4-carboxymuconolactone decarboxylase: BOX17_02290.
  3-Hydroxy-3-(4-methylpent-3-en-1-yl)glutaryl-CoA <=> 7-Methyl-3-oxo-6-octenoyl-CoA. 3-Hydroxy-3-(4-methylpent-3-en-1-yl)glutaryl-CoA <=> 7-Methyl-3-oxo-6-octenoyl-CoA + Acetate (R08090, EC 4.1.3.4). Catalysed by hydroxymethylglutaryl-CoA lyase: BOX17_00755, BOX17_06525, BOX17_10820.
  7-Methyl-3-oxo-6-octenoyl-CoA <=> 5-Methylhex-4-enoyl-CoA + Acetyl-CoA. 7-Methyl-3-oxo-6-octenoyl-CoA + CoA <=> 5-Methylhex-4-enoyl-CoA + Acetyl-CoA (R08091, EC 2.3.1.16). Catalysed by acetyl-CoA acyltransferase: fadA, BOX17_13270.
  (2E)-5-Methylhexa-2,4-dienoyl-CoA <=> 3-Hydroxy-5-methylhex-4-enoyl-CoA. (2E)-5-Methylhexa-2,4-dienoyl-CoA + H2O <=> 3-Hydroxy-5-methylhex-4-enoyl-CoA (R08093, EC 4.2.1.17). Catalysed by 3-hydroxyacyl-CoA dehydrogenase / enoyl-CoA hydratase / 3-hydroxybutyryl-CoA epimerase / enoyl-CoA isomerase: BOX17_02645.
  3-Hydroxy-5-methylhex-4-enoyl-CoA <=> 5-Methyl-3-oxo-4-hexenoyl-CoA. 3-Hydroxy-5-methylhex-4-enoyl-CoA + NAD+ <=> 5-Methyl-3-oxo-4-hexenoyl-CoA + NADH + H+ (R08094, EC 1.1.1.35). Catalysed by 3-hydroxyacyl-CoA dehydrogenase / enoyl-CoA hydratase / 3-hydroxybutyryl-CoA epimerase / enoyl-CoA isomerase: BOX17_02645.
  5-Methyl-3-oxo-4-hexenoyl-CoA <=> 3-Methylcrotonyl-CoA. 5-Methyl-3-oxo-4-hexenoyl-CoA + CoA <=> 3-Methylcrotonyl-CoA + Acetyl-CoA (R08095, EC 2.3.1.16). Catalysed by acetyl-CoA acyltransferase: fadA, BOX17_13270.
  2-Chloromaleylacetate <=> 2-Maleylacetate. 2-Chloromaleylacetate + NADH <=> 2-Maleylacetate + NAD+ + Cl- (R05355, EC 1.3.1.32). Catalysed by maleylacetate reductase: BOX17_05970.
  O-Phospho-L-serine <=> 3-Phosphonooxypyruvate. O-Phospho-L-serine + 2-Oxoglutarate <=> 3-Phosphonooxypyruvate + L-Glutamate (R04173, EC 2.6.1.52). Catalysed by phosphoserine aminotransferase: BOX17_00260.
  2,3,4,5-Tetrahydrodipicolinate <=> (2S,4S)-4-Hydroxy-2,3,4,5-tetrahydrodipicolinate. 2,3,4,5-Tetrahydrodipicolinate + NAD+ + H2O <=> (2S,4S)-4-Hydroxy-2,3,4,5-tetrahydrodipicolinate + NADH + H+ (R04198, EC 1.17.1.8). Catalysed by 4-hydroxy-tetrahydrodipicolinate reductase: BOX17_08580.
  2,3,4,5-Tetrahydrodipicolinate <=> (2S,4S)-4-Hydroxy-2,3,4,5-tetrahydrodipicolinate. 2,3,4,5-Tetrahydrodipicolinate + NADP+ + H2O <=> (2S,4S)-4-Hydroxy-2,3,4,5-tetrahydrodipicolinate + NADPH + H+ (R04199, EC 1.17.1.8). Catalysed by 4-hydroxy-tetrahydrodipicolinate reductase: BOX17_08580.
  3-Chloro-cis,cis-muconate <=> Protoanemonin. 3-Chloro-cis,cis-muconate <=> Protoanemonin + Hydrochloric acid + CO2 (R05390, EC 5.5.1.1). Catalysed by muconate cycloisomerase: BOX17_05840.
  2-Bromomaleylacetate <=> 2-Maleylacetate. 2-Bromomaleylacetate + NADH + H+ <=> 2-Maleylacetate + NAD+ + Bromide (R07781, EC 1.3.1.32). Catalysed by maleylacetate reductase: BOX17_05970.
  2,3,4,5-Tetrahydrodipicolinate <=> N-Succinyl-2-L-amino-6-oxoheptanedioate. Succinyl-CoA + 2,3,4,5-Tetrahydrodipicolinate + H2O <=> CoA + N-Succinyl-2-L-amino-6-oxoheptanedioate (R04365, EC 2.3.1.117). Catalysed by 2,3,4,5-tetrahydropyridine-2,6-dicarboxylate N-succinyltransferase: BOX17_09915.
  N-Succinyl-LL-2,6-diaminoheptanedioate <=> N-Succinyl-2-L-amino-6-oxoheptanedioate. N-Succinyl-LL-2,6-diaminoheptanedioate + 2-Oxoglutarate <=> N-Succinyl-2-L-amino-6-oxoheptanedioate + L-Glutamate (R04475, EC 2.6.1.17). Catalysed by acetylornithine/N-succinyldiaminopimelate aminotransferase: BOX17_05230; N-succinyldiaminopimelate aminotransferase: BOX17_09925.
  Ethanol <=> Acetaldehyde. Ethanol + 2 Ferricytochrome c <=> 2 Ferrocytochrome c + Acetaldehyde + 2 H+ (R05198, EC 1.1.2.8). Catalysed by alcohol dehydrogenase (cytochrome c): BOX17_09275.
  2-Chloroethanol <=> Chloroacetaldehyde. 2-Chloroethanol + 2 Ferricytochrome c <=> Chloroacetaldehyde + 2 Ferrocytochrome c + 2 H+ (R05285, EC 1.1.2.8). Catalysed by alcohol dehydrogenase (cytochrome c): BOX17_09275.
  Chloroacetaldehyde <=> Chloroacetic acid. Chloroacetaldehyde + NAD+ + H2O <=> Chloroacetic acid + NADH + H+ (R05286, EC 1.2.1.3). Catalysed by aldehyde dehydrogenase (NAD+): BOX17_07320.
  Chloroacetic acid <=> Glycolate. Chloroacetic acid + H2O <=> Glycolate + Hydrochloric acid (R05287, EC 3.8.1.2). Catalysed by 2-haloacid dehalogenase: BOX17_04070, BOX17_04940.
  4-Methylmuconolactone <=> 3-Methyl-cis,cis-hexadienedioate (R05300, EC 5.5.1.1). Catalysed by muconate cycloisomerase: BOX17_05840.
  trans-3-Chloro-2-propene-1-ol <=> trans-3-Chloroallyl aldehyde. trans-3-Chloro-2-propene-1-ol + NAD+ <=> trans-3-Chloroallyl aldehyde + NADH + H+ (R05233, EC 1.1.1.1). Catalysed by S-(hydroxymethyl)glutathione dehydrogenase / alcohol dehydrogenase: BOX17_11525; alcohol dehydrogenase, propanol-preferring: BOX17_02360.
  trans-3-Chloroallyl aldehyde <=> trans-3-Chloroacrylic acid. trans-3-Chloroallyl aldehyde + H2O <=> trans-3-Chloroacrylic acid + 2 H+ (R05237, EC 1.2.1.3). Catalysed by aldehyde dehydrogenase (NAD+): BOX17_07320.
  cis-3-Chloro-2-propene-1-ol <=> cis-3-Chloroallyl aldehyde. cis-3-Chloro-2-propene-1-ol + NAD+ <=> cis-3-Chloroallyl aldehyde + NADH + H+ (R05234, EC 1.1.1.1). Catalysed by S-(hydroxymethyl)glutathione dehydrogenase / alcohol dehydrogenase: BOX17_11525; alcohol dehydrogenase, propanol-preferring: BOX17_02360.
  cis-3-Chloroallyl aldehyde <=> cis-3-Chloroacrylic acid. cis-3-Chloroallyl aldehyde + H2O <=> cis-3-Chloroacrylic acid + 2 H+ (R05238, EC 1.2.1.3). Catalysed by aldehyde dehydrogenase (NAD+): BOX17_07320.
  Benzoylacetyl-CoA <=> Benzoyl-CoA. Benzoylacetyl-CoA + CoA <=> Benzoyl-CoA + Acetyl-CoA (R05506, EC 2.3.1.16). Catalysed by acetyl-CoA acyltransferase: fadA, BOX17_13270.
  4-Chlorocatechol <=> 3-Chloro-cis,cis-muconate. 4-Chlorocatechol + Oxygen <=> 3-Chloro-cis,cis-muconate (R04258, EC 1.13.11.1). Catalysed by catechol 1,2-dioxygenase: BOX17_05805, BOX17_05830.
  Lactoyl-CoA <=> (S)-Lactate. Lactoyl-CoA + Acetate <=> (S)-Lactate + Acetyl-CoA (R05508, EC 2.8.3.1). Catalysed by propionate CoA-transferase: BOX17_10795.
  2,5-Dichloro-4-oxohex-2-enedioate <=> 2-Chloro-3-oxoadipate. 2,5-Dichloro-4-oxohex-2-enedioate + 2 NADH + 2 H+ <=> 2-Chloro-3-oxoadipate + Hydrochloric acid + 2 NAD+ (R06848, EC 1.3.1.32). Catalysed by maleylacetate reductase: BOX17_05970.
  1-Hydroxymethylnaphthalene <=> 1-Naphthaldehyde. 1-Hydroxymethylnaphthalene + NAD+ <=> 1-Naphthaldehyde + NADH + H+ (R06917, EC 1.1.1.1). Catalysed by S-(hydroxymethyl)glutathione dehydrogenase / alcohol dehydrogenase: BOX17_11525; alcohol dehydrogenase, propanol-preferring: BOX17_02360.
  (2-Naphthyl)methanol <=> 2-Naphthaldehyde. (2-Naphthyl)methanol + NAD+ <=> 2-Naphthaldehyde + NADH + H+ (R06927, EC 1.1.1.1). Catalysed by S-(hydroxymethyl)glutathione dehydrogenase / alcohol dehydrogenase: BOX17_11525; alcohol dehydrogenase, propanol-preferring: BOX17_02360.
  Phenylacetonitrile <=> Phenylacetic acid. Phenylacetonitrile + 2 H2O <=> Phenylacetic acid + Ammonia (R07855, EC 3.5.5.1). Catalysed by nitrilase: BOX17_04230.
  3-Hydroxy-5-oxohexanoate <=> 3-Hydroxy-5-oxohexanoyl-CoA. 3-Hydroxy-5-oxohexanoate + Acetyl-CoA <=> 3-Hydroxy-5-oxohexanoyl-CoA + Acetate (R07832, EC 2.8.3.8). Catalysed by acetate CoA/acetoacetate CoA-transferase alpha subunit: BOX17_13285; acetate CoA/acetoacetate CoA-transferase beta subunit: BOX17_13280.
  Benzonitrile <=> Benzoate. Benzonitrile + 2 H2O <=> Benzoate + Ammonia (R05591, EC 3.5.5.1). Catalysed by nitrilase: BOX17_04230.
  Trinitrotoluene <=> 4-Hydroxylamino-2,6-dinitrotoluene. Trinitrotoluene + 2 NADPH + 2 H+ <=> 4-Hydroxylamino-2,6-dinitrotoluene + 2 NADP+ + H2O (R08014, EC 1.-.-.-). Catalysed by N-ethylmaleimide reductase: BOX17_13120.
  Trinitrotoluene <=> 4-Hydroxylamino-2,6-dinitrotoluene. Trinitrotoluene + 2 NADH + 2 H+ <=> 4-Hydroxylamino-2,6-dinitrotoluene + 2 NAD+ + H2O (R08017, EC 1.-.-.-). Catalysed by N-ethylmaleimide reductase: BOX17_13120.
  Trinitrotoluene <=> 2-Hydroxylamino-4,6-dinitrotoluene. Trinitrotoluene + 2 NADH + 2 H+ <=> 2-Hydroxylamino-4,6-dinitrotoluene + 2 NAD+ + H2O (R08042, EC 1.-.-.-). Catalysed by N-ethylmaleimide reductase: BOX17_13120.
  2-Fluorobenzoate <=> 2-Fluorocyclohexadiene-cis,cis-1,2-diol-1-carboxylate. 2-Fluorobenzoate + NADH + H+ + Oxygen <=> 2-Fluorocyclohexadiene-cis,cis-1,2-diol-1-carboxylate + NAD+ (R08100, EC 1.14.12.10). Catalysed by benzoate/toluate 1,2-dioxygenase subunit alpha: BOX17_05800, BOX17_05825; benzoate/toluate 1,2-dioxygenase subunit beta: BOX17_05795, BOX17_05820; benzoate/toluate 1,2-dioxygenase reductase component: BOX17_05815.
  2-Fluorobenzoate <=> 6-Fluorocyclohexadiene-cis,cis-1,2-diol-1-carboxylate. 2-Fluorobenzoate + NADH + H+ + Oxygen <=> 6-Fluorocyclohexadiene-cis,cis-1,2-diol-1-carboxylate + NAD+ (R08101, EC 1.14.12.10). Catalysed by benzoate/toluate 1,2-dioxygenase subunit alpha: BOX17_05800, BOX17_05825; benzoate/toluate 1,2-dioxygenase subunit beta: BOX17_05795, BOX17_05820; benzoate/toluate 1,2-dioxygenase reductase component: BOX17_05815.
  3-Fluorocatechol <=> 2-Fluoro-cis,cis-muconate. 3-Fluorocatechol + Oxygen <=> 2-Fluoro-cis,cis-muconate (R08114, EC 1.13.11.1). Catalysed by catechol 1,2-dioxygenase: BOX17_05805, BOX17_05830.
  4-Fluorocatechol <=> 3-Fluoro-cis,cis-muconate. 4-Fluorocatechol + Oxygen <=> 3-Fluoro-cis,cis-muconate (R08115, EC 1.13.11.1). Catalysed by catechol 1,2-dioxygenase: BOX17_05805, BOX17_05830.
  3-Fluoro-cis,cis-muconate <=> 4-Fluoromuconolactone (R08116, EC 5.5.1.1). Catalysed by muconate cycloisomerase: BOX17_05840.
  3-Fluorobenzoate <=> 3-Fluorocyclohexadiene-cis,cis-1,2-diol-1-carboxylate. 3-Fluorobenzoate + NADH + Oxygen + H+ <=> 3-Fluorocyclohexadiene-cis,cis-1,2-diol-1-carboxylate + NAD+ (R08108, EC 1.14.12.10). Catalysed by benzoate/toluate 1,2-dioxygenase subunit alpha: BOX17_05800, BOX17_05825; benzoate/toluate 1,2-dioxygenase subunit beta: BOX17_05795, BOX17_05820; benzoate/toluate 1,2-dioxygenase reductase component: BOX17_05815.
  3-Fluorocyclohexadiene-cis,cis-1,2-diol-1-carboxylate <=> 3-Fluorocatechol. 3-Fluorocyclohexadiene-cis,cis-1,2-diol-1-carboxylate + NAD+ <=> 3-Fluorocatechol + NADH + CO2 + H+ (R08111, EC 1.3.1.25). Catalysed by dihydroxycyclohexadiene carboxylate dehydrogenase: benD.
  3-Fluorobenzoate <=> 5-Fluorocyclohexadiene-cis,cis-1,2-diol-1-carboxylate. 3-Fluorobenzoate + NADH + H+ + Oxygen <=> 5-Fluorocyclohexadiene-cis,cis-1,2-diol-1-carboxylate + NAD+ (R08109, EC 1.14.12.10). Catalysed by benzoate/toluate 1,2-dioxygenase subunit alpha: BOX17_05800, BOX17_05825; benzoate/toluate 1,2-dioxygenase subunit beta: BOX17_05795, BOX17_05820; benzoate/toluate 1,2-dioxygenase reductase component: BOX17_05815.
  5-Fluorocyclohexadiene-cis,cis-1,2-diol-1-carboxylate <=> 4-Fluorocatechol. 5-Fluorocyclohexadiene-cis,cis-1,2-diol-1-carboxylate + NAD+ <=> 4-Fluorocatechol + NADH + CO2 + H+ (R08112, EC 1.3.1.25). Catalysed by dihydroxycyclohexadiene carboxylate dehydrogenase: benD.
  4-Fluorobenzoate <=> 4-Fluorocyclohexadiene-cis,cis-1,2-diol-1-carboxylate. 4-Fluorobenzoate + NADH + H+ + Oxygen <=> 4-Fluorocyclohexadiene-cis,cis-1,2-diol-1-carboxylate + NAD+ (R08110, EC 1.14.12.10). Catalysed by benzoate/toluate 1,2-dioxygenase subunit alpha: BOX17_05800, BOX17_05825; benzoate/toluate 1,2-dioxygenase subunit beta: BOX17_05795, BOX17_05820; benzoate/toluate 1,2-dioxygenase reductase component: BOX17_05815.
  4-Fluorocyclohexadiene-cis,cis-1,2-diol-1-carboxylate <=> 4-Fluorocatechol. 4-Fluorocyclohexadiene-cis,cis-1,2-diol-1-carboxylate + NAD+ <=> 4-Fluorocatechol + NADH + CO2 + H+ (R08113, EC 1.3.1.25). Catalysed by dihydroxycyclohexadiene carboxylate dehydrogenase: benD.
  Tetrachlorocatechol <=> Tetrachloro-cis,cis-muconate. Tetrachlorocatechol + Oxygen <=> Tetrachloro-cis,cis-muconate (R09134, EC 1.13.11.1). Catalysed by catechol 1,2-dioxygenase: BOX17_05805, BOX17_05830.
  2,3,5-Trichloromaleylacetate <=> 2,4-Dichloro-3-oxoadipate. 2,3,5-Trichloromaleylacetate + 2 NADH + 2 H+ <=> 2,4-Dichloro-3-oxoadipate + 2 NAD+ + Hydrochloric acid (R09137, EC 1.3.1.32). Catalysed by maleylacetate reductase: BOX17_05970.
  2,3,5-Trichloromaleylacetate <=> 2,4-Dichloro-3-oxoadipate. 2,3,5-Trichloromaleylacetate + 2 NADPH + 2 H+ <=> 2,4-Dichloro-3-oxoadipate + 2 NADP+ + Hydrochloric acid (R09138, EC 1.3.1.32). Catalysed by maleylacetate reductase: BOX17_05970.
  2-Chloro-5-methylmaleylacetate <=> 5-Methylmaleylacetate. 2-Chloro-5-methylmaleylacetate + NADH + H+ <=> 5-Methylmaleylacetate + NAD+ + Hydrochloric acid (R09223, EC 1.3.1.32). Catalysed by maleylacetate reductase: BOX17_05970.
  5-Methylmaleylacetate <=> 2-Methyl-3-oxoadipate. 5-Methylmaleylacetate + NADH + H+ <=> 2-Methyl-3-oxoadipate + NAD+ (R09224, EC 1.3.1.32). Catalysed by maleylacetate reductase: BOX17_05970.
  Oxamate <=> Ammonia + Oxalate. Oxamate + H2O <=> Oxalate + Ammonia (R11617, EC 3.5.1.126). Catalysed by oxamate amidohydrolase: BOX17_13170.
  3,24-Dioxocholest-4-en-26-oyl-CoA <=> 3-Oxochol-4-en-24-oyl-CoA. 3,24-Dioxocholest-4-en-26-oyl-CoA + CoA <=> 3-Oxochol-4-en-24-oyl-CoA + Propanoyl-CoA (R13467, EC 2.3.1.16). Catalysed by acetyl-CoA acyltransferase: fadA, BOX17_13270.
  3,22-Dioxochol-4-en-24-oyl-CoA <=> 3-Oxopregnene-20-carboxyl-CoA. 3,22-Dioxochol-4-en-24-oyl-CoA + CoA <=> 3-Oxopregnene-20-carboxyl-CoA + Acetyl-CoA (R13471, EC 2.3.1.16). Catalysed by acetyl-CoA acyltransferase: fadA, BOX17_13270.
  3-[(3aS,4S,5R,7aS)-5-Hydroxy-7a-methyl-1-oxooctahydro-1H-inden-4-yl]-3-oxopropanoyl-CoA <=> (3aS,4S,5R,7aS)-5-Hydroxy-7a-methyl-1-oxooctahydro-1H-indene-4-carboxyl-CoA + Acetyl-CoA. 3-[(3aS,4S,5R,7aS)-5-Hydroxy-7a-methyl-1-oxooctahydro-1H-inden-4-yl]-3-oxopropanoyl-CoA + CoA <=> (3aS,4S,5R,7aS)-5-Hydroxy-7a-methyl-1-oxooctahydro-1H-indene-4-carboxyl-CoA + Acetyl-CoA (R13479, EC 2.3.1.16). Catalysed by acetyl-CoA acyltransferase: fadA, BOX17_13270.
  9-Carboxy-6-methyl-3,7-dioxononanoyl-CoA <=> 7-Carboxy-4-methyl-5-oxoheptanoyl-CoA. 9-Carboxy-6-methyl-3,7-dioxononanoyl-CoA + CoA <=> 7-Carboxy-4-methyl-5-oxoheptanoyl-CoA + Acetyl-CoA (R13483, EC 2.3.1.16). Catalysed by acetyl-CoA acyltransferase: fadA, BOX17_13270.

Other genes on the map
  BOX17_05875: 3-keto-5-aminohexanoate cleavage protein [K27848; EC 2.3.1.318]

Modules complete in this genome
  Ectoine biosynthesis, aspartate => ectoine (M00033)
  Pentose phosphate pathway, non-oxidative phase, fructose-6P => ribose-5P (M00007)
  Entner-Doudoroff pathway, glucose-6P => glyceraldehyde-3P + pyruvate (M00008)
  Denitrification, nitrate => nitrogen (M00529)
  Benzoate degradation, benzoate => catechol / methylbenzoate => methylcatechol (M00551)
  Catechol ortho-cleavage, catechol => 3-oxoadipate (M00568)
  Phosphate acetyltransferase-acetate kinase pathway, acetyl-CoA => acetate (M00579)
  CAM (Crassulacean acid metabolism), dark (M00168)
  Ectoine degradation, ectoine => aspartate (M00919)
  Methylcitrate cycle (M00982)
